00240 - Pyrimidine metabolism in an organism or community that the file does not name
Subsystem of p-thermo_repair (HaijiaoShi/BIM), a genome-scale metabolic model of an organism or community that the file does not name. It holds 71 reactions and 53 genes.

reaction | equation | compartment | EC | gene rule | PMID
NDPK2: ATP:UDP phosphotransferase | ATP + UDP <=> ADP + UTP | cytosol | 2.7.4.6 | RTMO04294 or RTMO05248 | -
UTCY: UTP:cytidine 5-phosphotransferase | Cytidine + UTP => CMP + UDP | cytosol | 2.7.1.48 | RTMO04933 | -
CTPS1: UTP:ammonia ligase (ADP-forming) | ATP + Ammonium + UTP => ADP + CTP + 3 H+ + Orthophosphate | cytosol | 6.3.4.2 | RTMO04823 | -
NDPK3: ATP:CDP phosphotransferase | ATP + CDP <=> ADP + CTP + H+ | cytosol | 2.7.4.6 | RTMO04294 or RTMO05248 | -
CTPS2: UTP:L-glutamine amido-ligase (ADP-forming) | ATP + L-Glutamine + Water + UTP => ADP + CTP + L-Glutamate + 3 H+ + Orthophosphate | cytosol | 6.3.4.2 | RTMO04823 | -
UTUP: UTP:uridine 5-phosphotransferase | Uridine + UTP => UDP + UMP | cytosol | 2.7.1.48 | RTMO04933 | -
UMPK: ATP:UMP phosphotransferase | ATP + UMP <=> ADP + UDP | cytosol | 2.7.4.22, 2.7.4.14 | RTMO01021 or RTMO04555 | -
NTD2: uridine 5-monophosphate phosphohydrolase | Water + UMP => H+ + Orthophosphate + Uridine | cytosol | 3.1.3.5 | RTMO03070 or RTMO02081 | -
URIK1: ATP:uridine 5-phosphotransferase | ATP + Uridine => ADP + UMP | cytosol | 2.7.1.48 | RTMO04933 | -
URIK2: GTP:uridine 5-phosphotransferase | GTP + Uridine => GDP + UMP | cytosol | 2.7.1.48 | RTMO04933 | -
URIK3: ITP:uridine 5-phosphotransferase | ITP + Uridine => IDP + UMP | cytosol | 2.7.1.48 | RTMO04933 | -
NDPK9: ATP:IDP phosphotransferase | ATP + IDP <=> ADP + ITP | cytosol | 2.7.4.6 | RTMO05248 or RTMO04294 | -
ITCY: ITP:cytidine 5-phosphotransferase | Cytidine + ITP => CMP + IDP | cytosol | 2.7.1.48 | RTMO04933 | -
NTD7: adenosine 5-monophosphate phosphohydrolase | AMP + Water => Adenosine + Orthophosphate | cytosol | 3.1.3.5 | RTMO02081 or RTMO03070 | -
ADNK1: ATP:adenosine 5-phosphotransferase | Adenosine + ATP => ADP + AMP + H+ | cytosol | 2.7.1.74, 2.7.1.20 | RTMO02909 | -
PUNP1: Adenosine:phosphate alpha-D-ribosyltransferase | Adenosine + H+ + Orthophosphate <=> Adenine + Ribose 1-phosphate | cytosol | 2.4.2.1 | RTMO00732 or RTMO01098 | -
PUNP2: Deoxyadenosine:orthophosphate ribosyltransferase | Deoxyadenosine + H+ + Orthophosphate <=> 2-Deoxy-D-ribose + Adenine | cytosol | 2.4.2.1 | RTMO00732 or RTMO01098 | -
PUNP4: Deoxyguanosine:orthophosphate ribosyltransferase | Deoxyguanosine + H+ + Orthophosphate <=> 2-Deoxy-D-ribose + Guanine | cytosol | 2.4.2.1, 2.4.2.4 | RTMO00732 or RTMO01098 | -
DURIPP: deoxyuridine:orthophosphate 2-deoxy-D-ribosyltransferase | Deoxyuridine + H+ + Orthophosphate <=> 2-Deoxy-D-ribose + Uracil | cytosol | 2.4.2.3, 2.4.2.1, 2.4.2.4, 2.4.2.2 | RTMO00732 or RTMO01098 | -
PUNP6: Deoxyinosine:orthophosphate ribosyltransferase | Deoxyinosine + H+ + Orthophosphate <=> 2-Deoxy-D-ribose + Hypoxanthine | cytosol | 2.4.2.1, 2.4.2.4 | RTMO00732 or RTMO01098 | -
UPPRT: UMP:diphosphate phospho-alpha-D-ribosyltransferase | 5-Phospho-alpha-D-ribose 1-diphosphate + Uracil => H+ + Pyrophosphate + UMP | cytosol | 2.4.2.9 | RTMO00190 or RTMO04595 | -
DURAD: 5,6-Dihydrouracil:NADP+ oxidoreductase | H+ + NADPH + Uracil => 5,6-Dihydrouracil + NADP+ | cytosol | 1.3.1.2 | RTMO01370 or RTMO01509 or RTMO01368 or RTMO01510 | -
DHPD: 5,6-Dihydrouracil amidohydrolase | 5,6-Dihydrouracil + Water <=> 3-Ureidopropionate | cytosol | 3.5.2.2 | RTMO01371 | -
BUPN: N-Carbamoyl-beta-alanine amidohydrolase | 3-Ureidopropionate + Water + H+ => beta-Alanine + CO2 + Ammonium | cytosol | 3.5.1.6 | RTMO01367 | -
URAHL: uracil hydro-lyase (adding D-ribose 5-phosphate | H+ + D-Ribose 5-phosphate + Uracil => Water + Pseudouridine 5'-phosphate | cytosol | 4.2.1.70 | RTMO04596 or RTMO02707 or RTMO05259 or RTMO03853 or RTMO04542 or RTMO05753 or RTMO01061 | -
PNP: N-Ribosylnicotinamide:orthophosphate ribosyltransferase | Orthophosphate + N-Ribosylnicotinamide <=> Niacinamide + Ribose 1-phosphate | cytosol | 2.4.2.1 | RTMO00732 or RTMO01098 | -
NP1: Nicotinate D-ribonucleoside:orthophosphate ribosyltransferase | Nicotinate + Orthophosphate <=> Nicotinate + Ribose 1-phosphate | cytosol | 2.4.2.1 | RTMO00732 or RTMO01098 | -
PYNP1: Cytidine:orthophosphate alpha-D-ribosyltransferase | Cytosine + Ribose 1-phosphate <=> Cytidine + H+ + Orthophosphate | cytosol | 2.4.2.2 | RTMO01096 | -
CYTDK1: ATP:cytidine 5-phosphotransferase | ATP + Cytidine => ADP + CMP | cytosol | 2.7.1.48, 2.7.1.213 | RTMO04933 | -
CYTDK2: GTP:cytidine 5-phosphotransferase | Cytidine + GTP => CMP + GDP | cytosol | 2.7.1.48, 2.7.1.213 | RTMO04933 | -
CYTD: Cytidine aminohydrolase | Cytidine + Water + H+ => Ammonium + Uridine | cytosol | 3.5.4.5 | RTMO04889 | -
PUNP7: Xanthosine:orthophosphate ribosyltransferase | H+ + Orthophosphate + Xanthosine <=> Ribose 1-phosphate + Xanthine | cytosol | 2.4.2.1, 2.4.2.- | RTMO00732 or RTMO05095 or RTMO01098 | -
NDPK1: ATP:GDP phosphotransferase | ATP + GDP <=> ADP + GTP | cytosol | 2.7.4.6 | RTMO05248 or RTMO04294 | -
NTP3: GTP phosphohydrolase | GTP + Water => GDP + H+ + Orthophosphate | cytosol | 3.6.1.5, 3.6.5.5, 3.6.1.15, 3.6.5.3, 3.6.5.1, 3.6.5.2, 3.6.5.6, 3.6.5.4 | RTMO05273 | -
NTD4: cytidine-5-monophosphate phosphohydrolase | CMP + Water => Cytidine + H+ + Orthophosphate | cytosol | 3.1.3.5, 3.1.3.91 | RTMO03070 or RTMO02081 | -
CYTK1: ATP:CMP phosphotransferase | ATP + CMP <=> ADP + CDP | cytosol | 2.7.4.25, 2.7.4.14 | RTMO01021 | -
RNDR3: 2-Deoxycytidine diphosphate:oxidized-thioredoxin 2-oxidoreductase | CDP + thioredoxin => dCDP + Water + thioredoxin | cytosol | 1.17.4.1 | RTMO04031 or RTMO00041 or RTMO04034 or RTMO00039 | -
CYTK2: ATP:dCMP phosphotransferase | ATP + dCMP <=> ADP + dCDP | cytosol | 2.7.4.13, 2.7.4.14, 2.7.4.25 | RTMO01021 | -
NDPK7: ATP:dCDP phosphotransferase | ATP + dCDP <=> ADP + dCTP | cytosol | 2.7.4.6 | RTMO05248 or RTMO04294 | -
CBPS: HCO3-:L-glutamine amido-ligase (ADP-forming, carbamate-phosphorylating) | 2 ATP + L-Glutamine + Water + HCO3- => 2 ADP + Carbamoyl phosphate + L-Glutamate + H+ + Orthophosphate | cytosol | 6.3.5.5 | RTMO04125 or RTMO03815 or RTMO03813 or RTMO04126 | -
ASPCT: carbamoyl-phosphate:L-aspartate carbamoyltransferase | L-Aspartate + Carbamoyl phosphate => N-Carbamoyl-L-aspartate + 2 H+ + Orthophosphate | cytosol | 2.1.3.2 | RTMO04123 | -
DHORTS: (S)-dihydroorotate amidohydrolase | N-Carbamoyl-L-aspartate + H+ <=> (S)-Dihydroorotate + Water | cytosol | 3.5.2.3 | RTMO04124 or RTMO01702 | -
DHORD6: dihydroorotate dehydrogenase | (S)-Dihydroorotate + NAD+ => H+ + NADH + Orotate | cytosol | 1.3.1.14 | RTMO04130 or RTMO04129 | -
ORPT: Orotidine-5-phosphate:diphosphate phospho-alpha-D-ribosyl-transferase | Orotate + 5-Phospho-alpha-D-ribose 1-diphosphate <=> H+ + Orotidine + Pyrophosphate | cytosol | 2.4.2.10 | RTMO04132 | -
OMPDC: orotidine-5-phosphate carboxy-lyase (UMP-forming) | H+ + Orotidine => CO2 + UMP | cytosol | 4.1.1.23 | RTMO04131 | -
NTD11: inosine 5-monophosphate phosphohydrolase | Water + IMP => H+ + Inosine + Orthophosphate | cytosol | 3.1.3.5, 3.1.3.99 | RTMO02081 or RTMO03070 | -
NTD9: guanosine 5-monophosphate phosphohydrolase | GMP + Water => Guanosine + H+ + Orthophosphate | cytosol | 3.1.3.5 | RTMO03070 or RTMO02081 | -
NTD8: 2-deoxyguanosine 5-monophosphate phosphohydrolase | dGMP + Water => Deoxyguanosine + H+ + Orthophosphate | cytosol | 3.1.3.5, 3.1.3.89 | RTMO02081 or RTMO03070 | -
RNDR1: 2-Deoxyadenosine 5-diphosphate:oxidized-thioredoxin 2-oxidoreductase | ADP + H+ + thioredoxin => dADP + Water + thioredoxin | cytosol | 1.17.4.1 | RTMO00039 or RTMO04034 or RTMO04031 or RTMO00041 | -
NDPK8: ATP:dADP phosphotransferase | ATP + dADP <=> ADP + dATP | cytosol | 2.7.4.6 | RTMO04294 or RTMO05248 | -
RNDR2: 2-Deoxyguanosine 5-diphosphate:oxidized-thioredoxin 2-oxidoreductase | GDP + thioredoxin => dGDP + Water + thioredoxin | cytosol | 1.17.4.1 | RTMO04034 or RTMO04031 or RTMO00041 or RTMO00039 | -
ATDGDm: ATP:dGDP phosphotransferase | ATP + dGDP <=> ADP + dGTP | cytosol | 2.7.4.6 | RTMO04294 or RTMO05248 | -
NTD6: 2-deoxyadenosine 5-monophosphate phosphohydrolase | dAMP + Water => Deoxyadenosine + H+ + Orthophosphate | cytosol | 3.1.3.5, 3.1.3.89 | RTMO03070 or RTMO02081 | -
NMNHYD: nicotinamide ribonucleotide phosphohydrolase | Water + Nicotinamide => H+ + Orthophosphate + N-Ribosylnicotinamide | cytosol | 3.1.3.5, 3.1.3.- | RTMO03070 or RTMO02081 | -
NTD10: xanthosine 5-phosphate phosphohydrolase | Water + Xanthosine => H+ + Orthophosphate + Xanthosine | cytosol | 3.1.3.5 | RTMO03070 or RTMO02081 | -
DNADDP: Deamino-NAD+ nucleotidohydrolase | Deamino-NAD+ + Water => AMP + H+ + Nicotinate ribonucleotide | cytosol | 3.6.1.9, 3.6.1.22 | RTMO03749 | -
NT5C: nicotinate D-ribonucleotide phosphohydrolase | Water + Nicotinate ribonucleotide => H+ + Nicotinate + Orthophosphate | cytosol | 3.1.3.5, 3.1.3.- | RTMO02081 or RTMO03070 | -
RNDR4: Ribonucleoside-diphosphate reductase (UDP) | thioredoxin + UDP => dUDP + Water + thioredoxin | cytosol | 1.17.4.1 | RTMO06045 | -
URIDK2m: ATP:dUMP phosphotransferase | ATP + dUMP <=> ADP + dUDP | cytosol | 2.7.4.4, 2.7.4.9 | RTMO00981 or RTMO00980 or RTMO02920 | -
NDPK6: ATP:dUDP phosphotransferase | ATP + dUDP <=> ADP + dUTP | cytosol | 2.7.4.6 | RTMO05248 or RTMO04294 | -
TMDK1: ATP:thymidine 5-phosphotransferase | ATP + Thymidine => ADP + dTMP | cytosol | 2.7.1.21, 2.7.1.145 | RTMO02346 | -
NTD5: thymidylate 5-phosphohydrolase | dTMP + Water => H+ + Orthophosphate + Thymidine | cytosol | 3.1.3.35, 3.1.3.89, 3.1.3.5 | RTMO03070 or RTMO02081 | -
DTMPK: ATP:dTMP phosphotransferase | ATP + dTMP <=> ADP + dTDP | cytosol | 2.7.4.13, 2.7.4.12, 2.7.4.9 | RTMO00981 or RTMO00980 or RTMO02920 | -
NDPK4: ATP:dTDP phosphotransferase | ATP + dTDP <=> ADP + dTTP | cytosol | 2.7.4.6 | RTMO04294 or RTMO05248 | -
NTD3: 2-deoxycytidine 5-monophosphate phosphohydrolase | dCMP + Water => Deoxycytidine + H+ + Orthophosphate | cytosol | 3.1.3.5, 3.1.3.89 | RTMO03070 or RTMO02081 | -
ADADir: ATP:deoxycitidine 5-phosphotransferase | ATP + Deoxycytidine => ADP + dCMP | cytosol | 2.7.1.74, 2.7.1.145 | RTMO02909 | -
DCMPDA: dCMP aminohydrolase | dCMP + Water + H+ => dUMP + Ammonium | cytosol | 3.5.4.12 | RTMO12345 | -
TMDS: 5,10-Methylenetetrahydrofolate:dUMP C-methyltransferase | dUMP + 5,10-Methylenetetrahydrofolate => Dihydrofolate + dTMP | cytosol | 2.1.1.45 | RTMO02101 | -
NTD1: 2-deoxyuridine 5-monophosphate phosphohydrolase | dUMP + Water => Deoxyuridine + H+ + Orthophosphate | cytosol | 3.1.3.5, 3.1.3.89 | RTMO03070 or RTMO02081 | -
DURIK1: ATP:deoxyuridine 5-phosphotransferase | ATP + Deoxyuridine => ADP + dUMP | cytosol | 2.7.1.145, 2.7.1.21 | RTMO02346 | -
DCYTD: deoxycytidine aminohydrolase | Deoxycytidine + Water + H+ => Deoxyuridine + Ammonium | cytosol | 3.5.4.5 | RTMO04889 | -